Capnocytophaga_2 (cgj-tang/MAMBO_MCMC_run): Galactose metabolism
Organism: an organism or community that the file does not name
3 reactions and 4 genes.
The model file names no subsystems; reactions are grouped by the subsystem or pathway that their identifiers have in BiGG, VMH, KEGG or MetaCyc, so a group may be only a fragment of its pathway.

reaction | equation | compartment | EC | gene rule | PMID
ATP:D-tagatose-6-phosphate 1-phosphotransferase | ATP + D-Tagatose 6-phosphate <-> ADP + D-Tagatose 1,6-biphosphate | cytosol_0 | 2.7.1.11, 2.7.1.144, 2.7.1.56 | kb|g.2244.peg.178 | -
UDPglucose 4-epimerase | UDP-glucose <-> UDP-galactose | cytosol_0 | 5.1.3.2 | (kb|g.2244.peg.934) or (kb|g.2244.peg.1423) | -
UDP-D-galactopyranose furanomutase | UDP-galactose <-> UDP-D-galacto-1,4-furanose | cytosol_0 | 5.4.99.9 | kb|g.2244.peg.717 | -